EMBL GEMs Cardiobacterium hominis ATCC 15826: Glutamate metabolism
Organism: Cardiobacterium hominis ATCC 15826
4 reactions and 4 genes.
The model file names no subsystems; reactions are grouped by the subsystem or pathway that their identifiers have in BiGG, VMH, KEGG or MetaCyc, so a group may be only a fragment of its pathway.

- ATP + L-Glutamate + Ammonium → ADP + L-Glutamine + H+ + Phosphate in the cytosol. Glutamine synthetase (EC 6.3.1.2), encoded by glnA.
- L-Glutamate + H2O + NAD+ → 2-Oxoglutarate + H+ + NADH + Ammonium in the cytosol. Glutamate dehydrogenase  NAD (EC 1.4.1.4), encoded by WP_004142594.1.
- L-Glutamate + H2O + NADP+ ⇌ 2-Oxoglutarate + H+ + NADPH + Ammonium in the cytosol. Glutamate dehydrogenase (NADP) (EC 1.4.1.4), encoded by gdhA.
- L-Glutamine + H2O → L-Glutamate + Ammonium in the periplasm. Glutaminase (EC 6.3.5.5), encoded by WP_004143214.1.

Genes: glnA, WP_004142594.1, gdhA, WP_004143214.1